AGORA2 Clostridium botulinum B1 str Okra: NAD metabolism
Organism: Clostridium botulinum B1 str Okra
20 reactions and 21 genes.

1. L-aspartate oxidase (ASPO1), EC 1.4.3.16
   L-aspartate + H2O + O2 -> Hydrogen peroxide + Ammonium + Oxaloacetate  (cytosol)
   Genes: CLD_RS07565 or WP_003405787.1

2. L-aspartate oxidase (ASPO5), EC 1.4.3.16
   L-aspartate + Fumarate -> H+ + Iminoaspartate + Succinate  (cytosol)

3. quinolinate synthase (QULNS), EC 4.1.99.-
   Dihydroxyacetone phosphate + Iminoaspartate -> 2 H2O + phosphate + quinolinate(2-)  (cytosol)
   Genes: 498213.7.1601.peg

4. Nicotinate-Nucleotide Diphosphorylase (Carboxylating) (NNDPR), EC 2.4.2.19
   2 H+ + 5-Phospho-alpha-D-ribose 1-diphosphate + quinolinate(2-) -> CO2 + Nicotinate D-ribonucleotide + Diphosphate  (cytosol)
   Genes: 498213.7.1599.peg

5. Nicotinate-Nucleotide Adenylyltransferase (NNATr), EC 2.7.7.1, 2.7.7.18
   ATP + H+ + Nicotinate D-ribonucleotide -> Deamino-NAD+ + Diphosphate  (cytosol)
   Genes: 498213.7.3099.peg

6. NAD synthase (nh3) (NADS1), EC 6.3.1.5, 6.3.5.1
   ATP + Deamino-NAD+ + Ammonium -> AMP + H+ + NAD+ + Diphosphate  (cytosol)
   Genes: 498213.7.716.peg

7. NAD Synthase (Glutamine-Hydrolysing) (NADS2), EC 6.3.5.1
   ATP + Deamino-NAD+ + L-glutamine + H2O -> AMP + L-glutamate + H+ + NAD+ + Diphosphate  (cytosol)
   Genes: CLD_RS03020 or WP_015957458.1

8. Nicotinate-nucleotide dimethylbenzimidazole phosphoribosyltransferase (NNDMBRT), EC 2.4.2.21
   5,6-Dimethylbenzimidazole + Nicotinate D-ribonucleotide -> N1-(5-Phospho-alpha-D-ribosyl)-5,6-dimethylbenzimidazole + H+ + Nicotinate  (cytosol)

9. NAPRTase (NAPRT), EC 2.4.2.11
   H+ + Nicotinate + 5-Phospho-alpha-D-ribose 1-diphosphate -> Nicotinate D-ribonucleotide + Diphosphate  (cytosol)
   Genes: WP_003401774.1 or CLD_RS07445

10. Nicotinate D-Ribonucleotide Phosphohydrolase (NT5C), EC 3.1.3.-, 3.1.3.5
   H2O + Nicotinate D-ribonucleotide -> Nicotinate D-ribonucleoside + phosphate  (cytosol)
   Genes: WP_012291514.1

11. nucleotide phosphatase (NP1_r), EC 2.4.2.1
   H+ + Nicotinate + alpha-D-Ribose 1-phosphate <-> Nicotinate D-ribonucleoside + phosphate  (cytosol)
   Genes: CLD_RS09205 or WP_003402837.1

12. L-aspartate oxidase (ASPO6), EC 1.4.3.16
   L-aspartate + O2 -> Hydrogen peroxide + H+ + Iminoaspartate  (cytosol)
   Genes: 498213.7.1600.peg

13. Aldehyde:Oxygen Oxidoreductase (HMR_7677), EC 1.2.3.1
   1-methylnicotinamide + H2O + O2 -> N1-Methyl-4-Pyridone-5-Carboxamide + Hydrogen peroxide + H+  (cytosol)
   Genes: WP_003399104.1 or WP_003405496.1

14. Aldehyde:Oxygen Oxidoreductase (HMR_7678), EC 1.2.3.1
   1-methylnicotinamide + H2O + O2 -> N1-Methyl-2-Pyridone-5-Carboxamide + Hydrogen peroxide + H+  (cytosol)
   Genes: WP_003405496.1 or WP_003399104.1

15. NAD Kinase (NADK), EC 2.7.1.23
   ATP + NAD+ -> ADP + H+ + NADP+  (cytosol)
   Genes: CLD_RS09285

16. NAD kinase (dTTP) (NADK2), EC 2.7.1.23
   dTTP + NAD+ -> dTDP + H+ + NADP+  (cytosol)
   Genes: CLD_RS09285

17. nicotinamide-nucleotide adenylyltransferase (NMNAT), EC 2.7.7.1, 2.7.7.18
   ATP + H+ + NMN -> NAD+ + Diphosphate  (cytosol)
   Genes: WP_003404955.1 or CLD_RS15130

18. NMN phosphatase (NMNPH), EC 3.1.3.2
   ADP + H+ + NMN -> ATP + N-Ribosylnicotinamide  (cytosol)
   Genes: CLD_RS11835

19. Purine-Nucleoside Phosphorylase (PNP), EC 2.4.2.-, 2.4.2.1
   phosphate + N-Ribosylnicotinamide <-> H+ + Nicotinamide + alpha-D-Ribose 1-phosphate  (cytosol)
   Genes: CLD_RS09205 or CLD_RS09205 or WP_003402837.1

20. nicotinamidase (NNAM), EC 3.5.1.19
   H2O + Nicotinamide -> Nicotinate + Ammonium  (cytosol)
   Genes: CLD_RS05965